Pathway: Arginine biosynthesis - Flavobacterium psychrophilum JIP02/86
KEGG pathway fps00220
Organism: Flavobacterium psychrophilum JIP02/86 (Prokaryotes > Bacteria > Bacteroidota > Flavobacterium)
Derived from the reference map by orthology, which does not show that the pathway is active here.
Class: Metabolism > Amino acid metabolism

Reactions
N-Acetyl-L-glutamate 5-semialdehyde => N-Acetylornithine. N-Acetylornithine + 2-Oxoglutarate <=> N-Acetyl-L-glutamate 5-semialdehyde + L-Glutamate (R02283, EC 2.6.1.11). Catalysed by acetylornithine/N-succinyldiaminopimelate aminotransferase: argD (FP1771).
Ammonia => L-Glutamine. ATP + L-Glutamate + Ammonia <=> ADP + Orthophosphate + L-Glutamine (R00253, EC 6.3.1.2). Catalysed by glutamine synthetase: glnA (FP0545).
L-Glutamine => Carbamoyl phosphate. 2 ATP + L-Glutamine + HCO3- + H2O <=> 2 ADP + Orthophosphate + L-Glutamate + Carbamoyl phosphate (R00575, EC 6.3.5.5). Catalysed by carbamoyl-phosphate synthase large subunit: carB (FP1988), FP1282; carbamoyl-phosphate synthase small subunit: carA (FP1311).
L-Glutamate <=> Ammonia. L-Glutamate + NADP+ + H2O <=> 2-Oxoglutarate + Ammonia + NADPH + H+ (R00248, EC 1.4.1.4). Catalysed by glutamate dehydrogenase (NADP+): gdhA (FP0271).
L-Glutamine => Ammonia. L-Glutamine + H2O <=> L-Glutamate + Ammonia (R00256, EC 6.3.5.5). Catalysed by carbamoyl-phosphate synthase large subunit: carB, FP1282; carbamoyl-phosphate synthase small subunit: carA.
2-Oxoglutarate => L-Glutamate. L-Aspartate + 2-Oxoglutarate <=> Oxaloacetate + L-Glutamate (R00355, EC 2.6.1.1). Catalysed by aspartate aminotransferase: aspC1 (FP0412), aspC2 (FP1696).
